Histidine metabolism in Bacteroides sp. D20
Subsystem of AGORA 1.03 Bacteroides sp. D20, a genome-scale metabolic model of Bacteroides sp. D20. It holds 14 reactions and 15 genes.

reaction | equation | compartment | EC | gene rule | PMID
ATPPRT: ATP phosphoribosyltransferase | ATP + 5-Phospho-alpha-D-ribose 1-diphosphate → Diphosphate + 1-(5-Phosphoribosyl)-ATP | cytosol | 2.4.2.17 | 585543.3.peg.2711 | -
PRATPP: phosphoribosyl-ATP pyrophosphatase | H2O + 1-(5-Phosphoribosyl)-ATP → H+ + Diphosphate + 1-(5-Phosphoribosyl)-AMP | cytosol | 3.6.1.31 | 585543.3.peg.2879 | -
PRAMPC: phosphoribosyl-AMP cyclohydrolase | H2O + 1-(5-Phosphoribosyl)-AMP → 1-(5-Phosphoribosyl)-5-[(5-phosphoribosylamino)methylideneamino]imidazole-4-carboxamide | cytosol | 3.5.4.19 | 585543.3.peg.2879 | -
PRMICI: 1-(5-phosphoribosyl)-5-[(5-phosphoribosylamino)methylideneamino)imidazole-4-carboxamide isomerase | 1-(5-Phosphoribosyl)-5-[(5-phosphoribosylamino)methylideneamino]imidazole-4-carboxamide ⇌ 5-[(5-phospho-1-deoxyribulos-1-ylamino)methylideneamino]-1-(5-phosphoribosyl)imidazole-4-carboxamide | cytosol | 5.3.1.16 | 585543.3.peg.2877 | -
IG3PS: Imidazole-glycerol-3-phosphate synthase | L-glutamine + 5-[(5-phospho-1-deoxyribulos-1-ylamino)methylideneamino]-1-(5-phosphoribosyl)imidazole-4-carboxamide → 5-Amino-1-(5-Phospho-D-ribosyl)imidazole-4-carboxamide + D-erythro-1-(Imidazol-4-yl)glycerol 3-phosphate + L-glutamate(1-) + H+ | cytosol | 2.4.2.-, 4.1.3.-, 4.3.2. | 585543.3.peg.264 or 585543.3.peg.265 or 585543.3.peg.2876 | -
IGPDH: imidazoleglycerol-phosphate dehydratase | D-erythro-1-(Imidazol-4-yl)glycerol 3-phosphate → H2O + 3-(Imidazol-4-yl)-2-oxopropyl phosphate | cytosol | 4.2.1.19 | 585543.3.peg.2714 | -
HSTPTr: Histidinol-phosphate aminotransferase (EC 2.6.1.9) | 2-Oxoglutarate + L-Histidinol phosphate ⇌ L-glutamate(1-) + 3-(Imidazol-4-yl)-2-oxopropyl phosphate | cytosol | 2.6.1.9 | 585543.3.peg.1853 or 585543.3.peg.2713 | -
HISTP: histidinol-phosphatase | H2O + L-Histidinol phosphate → L-Histidinol + phosphate | cytosol | 3.1.3.15 | 585543.3.peg.2714 or 585543.3.peg.273 or 585543.3.peg.915 | -
HISTD: histidinol dehydrogenase | H2O + L-Histidinol + 2 NAD+ → 3 H+ + L-histidine + 2 NADH | cytosol | 1.1.1.23 | 585543.3.peg.2712 | -
HISD: Histidase | L-histidine → Ammonium + Urocanate | cytosol | - | 585543.3.peg.1204 | -
URCN: Urocanase | H2O + Urocanate → 4-Imidazolone-5-propanoate | cytosol | 4.2.1.49 | 585543.3.peg.1208 | -
IZPN: Imidazolonepropionase | 4-Imidazolone-5-propanoate + H2O → N-Formimidoyl-L-glutamate + H+ | cytosol | 3.5.2, 3.5.2.7 | 585543.3.peg.1206 | -
HISTDOX: L-histidinol:NAD+ oxidoreductase | L-Histidinol + NAD+ ⇌ H+ + L-Histidinal + NADH | cytosol | - | 585543.3.peg.2712 | -
HISTLOX: L-histidinal:NAD+ oxidoreductase | H2O + L-Histidinal + NAD+ → 2 H+ + L-histidine + NADH | cytosol | - | 585543.3.peg.2712 | -

Genes: 585543.3.peg.2711, 585543.3.peg.1204, 585543.3.peg.2712, 585543.3.peg.2714, 585543.3.peg.273, 585543.3.peg.915, 585543.3.peg.1853, 585543.3.peg.2713, 585543.3.peg.264, 585543.3.peg.265, 585543.3.peg.2876, 585543.3.peg.1206, 585543.3.peg.2879, 585543.3.peg.2877, 585543.3.peg.1208